AGORA2 Salmonella enterica subsp enterica serovar Agona str 33 A 05: Heme synthesis
Organism: Salmonella enterica subsp enterica serovar Agona str 33 A 05
9 reactions and 11 genes.

1. Ferrochelatase, Cytosol
   Fe2+ + Protoporphyrin => 2 H+ + Protoheme  (cytosol)
   Genes: SA33_RS16525

2. Heme O synthase, EC 2.5.1.-
   Farnesyl diphosphate + H2O + Protoheme => Heme O + Diphosphate  (cytosol)
   Genes: SA33_RS16765

3. glutamate-1-semialdehyde aminotransferase, EC 5.4.3.8
   L-Glutamate 1-semialdehyde <=> 5-Amino-4-oxopentanoate  (cytosol)
   Genes: SA33_RS24295

4. Porphobilinogen Synthase, EC 4.2.1.24
   2 5-Amino-4-oxopentanoate => 2 H2O + H+ + Porphobilinogen  (cytosol)
   Genes: SA33_RS17085

5. Hydroxymethylbilane Synthase, EC 2.5.1.61, 4.3.1.8
   H2O + 4 Porphobilinogen => Hydroxymethylbilane + 4 Ammonium  (cytosol)
   Genes: SA33_RS21165

6. Uroporphyrinogen-Iii Synthase, EC 4.2.1.75
   Hydroxymethylbilane => H2O + Uroporphyrinogen III  (cytosol)
   Genes: (SA33_RS21160 or WP_000025495.1) or (SA33_RS17095 or WP_000107078.1)

7. Uroporphyrinogen Decarboxylase (Uroporphyrinogen Iii), EC 4.1.1.37
   4 H+ + Uroporphyrinogen III => 4 CO2 + Coproporphyrinogen III  (cytosol)
   Genes: SA33_RS27660

8. Coproporphyrinogen Oxidase (O2 Required), EC 1.3.3.3
   Coproporphyrinogen III + 2 H+ + O2 => 2 CO2 + 2 H2O + Protoporphyrinogen IX  (cytosol)
   Genes: SA33_RS26820

9. uroporphyrinogen decarboxylase (uroporphyrinogen I), EC 4.1.1.37
   UroporphyrinogenI + 4 H+ => 4 CO2 + Coproporphyrinogen I  (cytosol)
   Genes: SA33_RS27660